One subsystem of soybeangeorge (diCenzo-Lab/011_2023_Soybean_FBA), a genome-scale metabolic model of an organism or community that the file does not name: 3 reactions and 5 genes.
The model file names no subsystems; reactions are grouped by the subsystem or pathway that their identifiers have in BiGG, VMH, KEGG or MetaCyc, so a group may be only a fragment of its pathway.

- (2E,6E)-farnesyl diphosphate → diphosphate + (E)-β-farnesene in the cytosol. (2E,6E)-farnesyl-diphosphate diphosphate-lyase(beta-farnesene-forming), encoded by GN7V-64354.
- (2E,6E)-farnesyl diphosphate → diphosphate + (E,E)-α-farnesene in the cytosol. (2E,6E)-farnesyl-diphosphate diphosphate-lyase(alpha-farnesene-forming), encoded by GN7V-52397 or GN7V-53812 or GN7V-42134 or GN7V-62340 or GN7V-64354.
- (2E,6E)-farnesyl diphosphate → diphosphate + (Z,E)-α-farnesene in the cytosol. RXN-8931, encoded by GN7V-64354.

Genes: GN7V-64354, GN7V-52397, GN7V-53812, GN7V-42134, GN7V-62340

Subsystem: farnesene biosynthesis